A KEGG organism pathway
Organism: Secundilactobacillus paracollinoides (Prokaryotes > Bacteria > Bacilli > Secundilactobacillus) (part 1 of 2)
Genes are placed on KEGG's reference pathway by orthology. The organism may not use every step.

Reaction sequence 1
1) 5-Phospho-alpha-D-ribose 1-diphosphate <=> 1-(5-Phospho-D-ribosyl)-ATP. 1-(5-Phospho-D-ribosyl)-ATP + Diphosphate <=> ATP + 5-Phospho-alpha-D-ribose 1-diphosphate (R01071, EC 2.4.2.17). Catalysed by ATP phosphoribosyltransferase: AYR62_10690; ATP phosphoribosyltransferase regulatory subunit: AYR62_10695.
2) 1-(5-Phospho-D-ribosyl)-ATP <=> Phosphoribosyl-AMP. 1-(5-Phospho-D-ribosyl)-ATP + H2O <=> Phosphoribosyl-AMP + Diphosphate (R04035, EC 3.6.1.31). Catalysed by phosphoribosyl-ATP pyrophosphohydrolase: AYR62_10655.
3) Phosphoribosyl-AMP <=> 5-(5-Phospho-D-ribosylaminoformimino)-1-(5-phosphoribosyl)-imidazole-4-carboxamide. Phosphoribosyl-AMP + H2O <=> 5-(5-Phospho-D-ribosylaminoformimino)-1-(5-phosphoribosyl)-imidazole-4-carboxamide (R04037, EC 3.5.4.19). Catalysed by phosphoribosyl-AMP cyclohydrolase: AYR62_10660.
4) 5-(5-Phospho-D-ribosylaminoformimino)-1-(5-phosphoribosyl)-imidazole-4-carboxamide <=> N-(5'-Phospho-D-1'-ribulosylformimino)-5-amino-1-(5''-phospho-D-ribosyl)-4-imidazolecarboxamide (R04640, EC 5.3.1.16). Catalysed by phosphoribosylformimino-5-aminoimidazole carboxamide ribotide isomerase: AYR62_10670.
5) N-(5'-Phospho-D-1'-ribulosylformimino)-5-amino-1-(5''-phospho-D-ribosyl)-4-imidazolecarboxamide <=> D-erythro-1-(Imidazol-4-yl)glycerol 3-phosphate. N-(5'-Phospho-D-1'-ribulosylformimino)-5-amino-1-(5''-phospho-D-ribosyl)-4-imidazolecarboxamide + L-Glutamine <=> D-erythro-1-(Imidazol-4-yl)glycerol 3-phosphate + 1-(5'-Phosphoribosyl)-5-amino-4-imidazolecarboxamide + L-Glutamate (R04558, EC 4.3.2.10). Catalysed by imidazole glycerol-phosphate synthase subunit HisF: AYR62_10665; imidazole glycerol-phosphate synthase subunit HisH: hisH (AYR62_10675).
6) D-erythro-1-(Imidazol-4-yl)glycerol 3-phosphate <=> 3-(Imidazol-4-yl)-2-oxopropyl phosphate. D-erythro-1-(Imidazol-4-yl)glycerol 3-phosphate <=> 3-(Imidazol-4-yl)-2-oxopropyl phosphate + H2O (R03457, EC 4.2.1.19). Catalysed by imidazoleglycerol-phosphate dehydratase: hisB (AYR62_10680).
7) 3-(Imidazol-4-yl)-2-oxopropyl phosphate <=> L-Histidinol phosphate. L-Histidinol phosphate + 2-Oxoglutarate <=> 3-(Imidazol-4-yl)-2-oxopropyl phosphate + L-Glutamate (R03243, EC 2.6.1.9). Catalysed by histidinol-phosphate aminotransferase: AYR62_10650.
8) L-Histidinol phosphate <=> L-Histidinol. L-Histidinol phosphate + H2O <=> L-Histidinol + Orthophosphate (R03013, EC 3.1.3.15). Catalysed by histidinol-phosphatase (PHP family): AYR62_10700.
9) L-Histidinol <=> L-Histidinal. L-Histidinol + NAD+ <=> L-Histidinal + NADH + H+ (R03012, EC 1.1.1.23). Catalysed by histidinol dehydrogenase: AYR62_10685.
10) L-Histidinal <=> L-Histidine. L-Histidinal + H2O + NAD+ <=> L-Histidine + NADH + H+ (R01163, EC 1.1.1.23). Catalysed by histidinol dehydrogenase: AYR62_10685.

Reaction sequence 2
1) GTP <=> 2,5-Diamino-6-(5-phospho-D-ribosylamino)pyrimidin-4(3H)-one. GTP + 4 H2O <=> Formate + 2,5-Diamino-6-(5-phospho-D-ribosylamino)pyrimidin-4(3H)-one + 2 Orthophosphate (R00425, EC 3.5.4.25). Catalysed by 3,4-dihydroxy 2-butanone 4-phosphate synthase / GTP cyclohydrolase II: AYR62_12840.
2) 2,5-Diamino-6-(5-phospho-D-ribosylamino)pyrimidin-4(3H)-one <=> 5-Amino-6-(5'-phosphoribosylamino)uracil. 2,5-Diamino-6-(5-phospho-D-ribosylamino)pyrimidin-4(3H)-one + H2O <=> 5-Amino-6-(5'-phosphoribosylamino)uracil + Ammonia (R03459, EC 3.5.4.26). Catalysed by diaminohydroxyphosphoribosylaminopyrimidine deaminase / 5-amino-6-(5-phosphoribosylamino)uracil reductase: AYR62_12830.
3) 5-Amino-6-(5'-phosphoribosylamino)uracil <=> 5-Amino-6-(5'-phospho-D-ribitylamino)uracil. 5-Amino-6-(5'-phospho-D-ribitylamino)uracil + NADP+ <=> 5-Amino-6-(5'-phosphoribosylamino)uracil + NADPH + H+ (R03458, EC 1.1.1.193). Catalysed by diaminohydroxyphosphoribosylaminopyrimidine deaminase / 5-amino-6-(5-phosphoribosylamino)uracil reductase: AYR62_12830.
4) 5-Amino-6-(5'-phospho-D-ribitylamino)uracil <=> 5-Amino-6-(1-D-ribitylamino)uracil. 5-Amino-6-(5'-phospho-D-ribitylamino)uracil + H2O <=> 5-Amino-6-(1-D-ribitylamino)uracil + Orthophosphate (R07280, EC 3.1.3.104). Catalysed by 5-amino-6-(5-phospho-D-ribitylamino)uracil phosphatase: AYR62_06575.
5) New starting compound: D-Ribulose 5-phosphate <=> L-3,4-Dihydroxybutan-2-one 4-phosphate. D-Ribulose 5-phosphate <=> L-3,4-Dihydroxybutan-2-one 4-phosphate + Formate (R07281, EC 4.1.99.12). Catalysed by 3,4-dihydroxy 2-butanone 4-phosphate synthase / GTP cyclohydrolase II: AYR62_12840.
6) 5-Amino-6-(1-D-ribitylamino)uracil + L-3,4-Dihydroxybutan-2-one 4-phosphate <=> 6,7-Dimethyl-8-(D-ribityl)lumazine. 5-Amino-6-(1-D-ribitylamino)uracil + L-3,4-Dihydroxybutan-2-one 4-phosphate <=> 6,7-Dimethyl-8-(D-ribityl)lumazine + 2 H2O + Orthophosphate (R04457, EC 2.5.1.78). Catalysed by 6,7-dimethyl-8-ribityllumazine synthase: ribH (AYR62_12845).
7) 6,7-Dimethyl-8-(D-ribityl)lumazine <=> Riboflavin. 2 6,7-Dimethyl-8-(D-ribityl)lumazine <=> Riboflavin + 5-Amino-6-(1-D-ribitylamino)uracil (R00066, EC 2.5.1.9). Catalysed by riboflavin synthase: AYR62_12835.
8) Riboflavin <=> FMN. ATP + Riboflavin <=> ADP + FMN (R00549, EC 2.7.1.26). Catalysed by riboflavin kinase / FMN adenylyltransferase: AYR62_05015.
9) FMN <=> FAD. ATP + FMN <=> Diphosphate + FAD (R00161, EC 2.7.7.2). Catalysed by riboflavin kinase / FMN adenylyltransferase: AYR62_05015.

Reaction sequence 3
1) Chorismate <=> Isochorismate (R01717, EC 5.4.4.2). Catalysed by menaquinone-specific isochorismate synthase: AYR62_00635.
2) Isochorismate <=> 2-Succinyl-5-enolpyruvyl-6-hydroxy-3-cyclohexene-1-carboxylate. Isochorismate + 2-Oxoglutarate <=> 2-Succinyl-5-enolpyruvyl-6-hydroxy-3-cyclohexene-1-carboxylate + CO2 (R08165, EC 2.2.1.9). Catalysed by 2-succinyl-5-enolpyruvyl-6-hydroxy-3-cyclohexene-1-carboxylate synthase: AYR62_00640.
3) 2-Succinyl-5-enolpyruvyl-6-hydroxy-3-cyclohexene-1-carboxylate <=> (1R,6R)-6-Hydroxy-2-succinylcyclohexa-2,4-diene-1-carboxylate. 2-Succinyl-5-enolpyruvyl-6-hydroxy-3-cyclohexene-1-carboxylate <=> (1R,6R)-6-Hydroxy-2-succinylcyclohexa-2,4-diene-1-carboxylate + Pyruvate (R08166, EC 4.2.99.20). Catalysed by 2-succinyl-6-hydroxy-2,4-cyclohexadiene-1-carboxylate synthase: AYR62_00645.
4) (1R,6R)-6-Hydroxy-2-succinylcyclohexa-2,4-diene-1-carboxylate <=> 2-Succinylbenzoate. 2-Succinylbenzoate + H2O <=> (1R,6R)-6-Hydroxy-2-succinylcyclohexa-2,4-diene-1-carboxylate (R04031, EC 4.2.1.113). Catalysed by o-succinylbenzoate synthase: AYR62_00650.
5) 2-Succinylbenzoate <=> 2-Succinylbenzoyl-CoA. ATP + 2-Succinylbenzoate + CoA <=> AMP + Diphosphate + 2-Succinylbenzoyl-CoA (R04030, EC 6.2.1.26). Catalysed by o-succinylbenzoate---CoA ligase: AYR62_01835.
6) 2-Succinylbenzoyl-CoA <=> 1,4-Dihydroxy-2-naphthoyl-CoA. 2-Succinylbenzoyl-CoA <=> 1,4-Dihydroxy-2-naphthoyl-CoA + H2O (R07263, EC 4.1.3.36). Catalysed by naphthoate synthase: AYR62_01840.
7) 1,4-Dihydroxy-2-naphthoyl-CoA <=> 1,4-Dihydroxy-2-naphthoate. 1,4-Dihydroxy-2-naphthoyl-CoA + H2O <=> 1,4-Dihydroxy-2-naphthoate + CoA (R07262, EC 3.1.2.28). Catalysed by 1,4-dihydroxy-2-naphthoyl-CoA hydrolase: AYR62_01845.
8) 1,4-Dihydroxy-2-naphthoate + all-trans-Polyprenyl diphosphate <=> Demethylmenaquinol. all-trans-Polyprenyl diphosphate + 1,4-Dihydroxy-2-naphthoate <=> Demethylmenaquinol + Diphosphate + CO2 (R10757, EC 2.5.1.74). Catalysed by 1,4-dihydroxy-2-naphthoate polyprenyltransferase: AYR62_08100.
9) Demethylmenaquinol <=> Menaquinol. Demethylmenaquinol + S-Adenosyl-L-methionine <=> Menaquinol + S-Adenosyl-L-homocysteine (R09736, EC 2.1.1.163). Catalysed by demethylmenaquinone methyltransferase / 2-methoxy-6-polyprenyl-1,4-benzoquinol methylase: AYR62_09770.

Reaction sequence 4
1) Chorismate <=> Anthranilate. Chorismate + Ammonia <=> Anthranilate + Pyruvate + H2O (R00985, EC 4.1.3.27). Catalysed by anthranilate synthase component I: AYR62_15095; anthranilate synthase component II: AYR62_15090. Alternatively: Chorismate + L-Glutamine <=> Anthranilate + Pyruvate + L-Glutamate (R00986, EC 4.1.3.27). Catalysed by anthranilate synthase component I: AYR62_15095; anthranilate synthase component II: AYR62_15090.
2) Anthranilate <=> N-(5-Phospho-D-ribosyl)anthranilate. N-(5-Phospho-D-ribosyl)anthranilate + Diphosphate <=> Anthranilate + 5-Phospho-alpha-D-ribose 1-diphosphate (R01073, EC 2.4.2.18). Catalysed by anthranilate phosphoribosyltransferase: AYR62_15085.
3) N-(5-Phospho-D-ribosyl)anthranilate <=> 1-(2-Carboxyphenylamino)-1-deoxy-D-ribulose 5-phosphate (R03509, EC 5.3.1.24). Catalysed by phosphoribosylanthranilate isomerase: AYR62_15075.
4) 1-(2-Carboxyphenylamino)-1-deoxy-D-ribulose 5-phosphate <=> Indoleglycerol phosphate. 1-(2-Carboxyphenylamino)-1-deoxy-D-ribulose 5-phosphate <=> Indoleglycerol phosphate + CO2 + H2O (R03508, EC 4.1.1.48). Catalysed by indole-3-glycerol phosphate synthase: AYR62_15080.
5) Indoleglycerol phosphate <=> L-Tryptophan. L-Serine + Indoleglycerol phosphate <=> L-Tryptophan + D-Glyceraldehyde 3-phosphate + H2O (R02722, EC 4.2.1.20). Catalysed by tryptophan synthase alpha chain: AYR62_15065; tryptophan synthase beta chain: AYR62_15070.

Reaction sequence 5
1) L-Aspartate <=> 4-Phospho-L-aspartate. ATP + L-Aspartate <=> ADP + 4-Phospho-L-aspartate (R00480, EC 2.7.2.4). Catalysed by aspartate kinase: AYR62_04065, AYR62_10010.
2) 4-Phospho-L-aspartate <=> L-Aspartate 4-semialdehyde. L-Aspartate 4-semialdehyde + Orthophosphate + NADP+ <=> 4-Phospho-L-aspartate + NADPH + H+ (R02291, EC 1.2.1.11). Catalysed by aspartate-semialdehyde dehydrogenase: AYR62_09975.
3) L-Aspartate 4-semialdehyde <=> L-Homoserine. L-Homoserine + NAD+ <=> L-Aspartate 4-semialdehyde + NADH + H+ (R01773, EC 1.1.1.3). Catalysed by homoserine dehydrogenase: AYR62_08435, AYR62_14200. Alternatively: L-Homoserine + NADP+ <=> L-Aspartate 4-semialdehyde + NADPH + H+ (R01775, EC 1.1.1.3). Catalysed by homoserine dehydrogenase: AYR62_08435, AYR62_14200.
4) L-Homoserine <=> O-Phospho-L-homoserine. ATP + L-Homoserine <=> ADP + O-Phospho-L-homoserine (R01771, EC 2.7.1.39). Catalysed by homoserine kinase: AYR62_08430.
5) O-Phospho-L-homoserine <=> L-Threonine. O-Phospho-L-homoserine + H2O <=> L-Threonine + Orthophosphate (R01466, EC 4.2.3.1). Catalysed by threonine synthase: AYR62_15380.

Reaction sequence 6
1) 3-Methyl-2-oxobutanoic acid + Acetyl-CoA <=> alpha-Isopropylmalate. alpha-Isopropylmalate + CoA <=> Acetyl-CoA + 3-Methyl-2-oxobutanoic acid + H2O (R01213, EC 2.3.3.13). Catalysed by 2-isopropylmalate synthase: AYR62_11040.
2) alpha-Isopropylmalate <=> (2R,3S)-3-Isopropylmalate. alpha-Isopropylmalate <=> 2-Isopropylmaleate + H2O (R03968, EC 4.2.1.33). Catalysed by 3-isopropylmalate/(R)-2-methylmalate dehydratase large subunit: AYR62_11050; 3-isopropylmalate/(R)-2-methylmalate dehydratase small subunit: leuD (AYR62_11055). Then: (2R,3S)-3-Isopropylmalate <=> 2-Isopropylmaleate + H2O (R04001, EC 4.2.1.33). Catalysed by 3-isopropylmalate/(R)-2-methylmalate dehydratase large subunit: AYR62_11050; 3-isopropylmalate/(R)-2-methylmalate dehydratase small subunit: leuD.
3) (2R,3S)-3-Isopropylmalate => 4-Methyl-2-oxopentanoate. (2R,3S)-3-Isopropylmalate + NAD+ <=> (2S)-2-Isopropyl-3-oxosuccinate + NADH + H+ (R04426, EC 1.1.1.85). Catalysed by 3-isopropylmalate dehydrogenase: AYR62_11045. Then: 4-Methyl-2-oxopentanoate + CO2 <=> (2S)-2-Isopropyl-3-oxosuccinate (R01652). Non-enzymatic.

Reaction sequence 7
1) Dimethylallyl diphosphate + Isopentenyl diphosphate <=> Geranyl diphosphate. Dimethylallyl diphosphate + Isopentenyl diphosphate <=> Diphosphate + Geranyl diphosphate (R01658, EC 2.5.1.1). Catalysed by geranylgeranyl diphosphate synthase, type II: AYR62_06795.
2) Geranyl diphosphate + Isopentenyl diphosphate <=> trans,trans-Farnesyl diphosphate. Geranyl diphosphate + Isopentenyl diphosphate <=> Diphosphate + trans,trans-Farnesyl diphosphate (R02003, EC 2.5.1.10). Catalysed by geranylgeranyl diphosphate synthase, type II: AYR62_06795.
3) trans,trans-Farnesyl diphosphate + Isopentenyl diphosphate <=> Geranylgeranyl diphosphate. trans,trans-Farnesyl diphosphate + Isopentenyl diphosphate <=> Diphosphate + Geranylgeranyl diphosphate (R02061, EC 2.5.1.29). Catalysed by geranylgeranyl diphosphate synthase, type II: AYR62_06795.

Reaction sequence 8
1) L-Serine <=> O-Acetyl-L-serine. L-Serine + Acetyl-CoA <=> O-Acetyl-L-serine + CoA (R00586, EC 2.3.1.30). Catalysed by serine O-acetyltransferase: AYR62_05375, AYR62_11745.
2) O-Acetyl-L-serine + Hydrogen sulfide <=> L-Cysteine. O-Acetyl-L-serine + Hydrogen sulfide <=> L-Cysteine + Acetate (R00897, EC 2.5.1.47). Catalysed by cysteine synthase: AYR62_11755.

Reaction sequence 9
1) Pyruvate <=> (S)-2-Acetolactate. (S)-2-Acetolactate + CO2 <=> 2 Pyruvate (R00226, EC 2.2.1.6). Catalysed by acetolactate synthase I/II/III large subunit: AYR62_14030.
2) (S)-2-Acetolactate <=> 3-Hydroxy-3-methyl-2-oxobutanoic acid (R05071, EC 1.1.1.86). Catalysed by ketol-acid reductoisomerase: AYR62_14035.
3) 3-Hydroxy-3-methyl-2-oxobutanoic acid <=> (R)-2,3-Dihydroxy-3-methylbutanoate. (R)-2,3-Dihydroxy-3-methylbutanoate + NADP+ <=> 3-Hydroxy-3-methyl-2-oxobutanoic acid + NADPH + H+ (R04440, EC 1.1.1.86). Catalysed by ketol-acid reductoisomerase: AYR62_14035.
Alternative to steps 2-3: (S)-2-Acetolactate => (R)-2,3-Dihydroxy-3-methylbutanoate. (R)-2,3-Dihydroxy-3-methylbutanoate + NADP+ <=> (S)-2-Acetolactate + NADPH + H+ (R04439, EC 1.1.1.86). Catalysed by ketol-acid reductoisomerase: AYR62_14035.
4) (R)-2,3-Dihydroxy-3-methylbutanoate <=> 3-Methyl-2-oxobutanoic acid. (R)-2,3-Dihydroxy-3-methylbutanoate <=> 3-Methyl-2-oxobutanoic acid + H2O (R04441, EC 4.2.1.9). Catalysed by dihydroxy-acid dehydratase: AYR62_08500, AYR62_14055.
5) 3-Methyl-2-oxobutanoic acid <=> L-Valine. L-Valine + 2-Oxoglutarate <=> 3-Methyl-2-oxobutanoic acid + L-Glutamate (R01214, EC 2.6.1.42). Catalysed by branched-chain amino acid aminotransferase: AYR62_03760.
6) New starting compound: 2-Oxobutanoate <=> (S)-2-Aceto-2-hydroxybutanoate. Pyruvate + 2-Oxobutanoate <=> (S)-2-Aceto-2-hydroxybutanoate + CO2 (R08648, EC 2.2.1.6). Catalysed by acetolactate synthase I/II/III large subunit: AYR62_14030.
7) (S)-2-Aceto-2-hydroxybutanoate <=> (R)-3-Hydroxy-3-methyl-2-oxopentanoate (R05069, EC 1.1.1.86). Catalysed by ketol-acid reductoisomerase: AYR62_14035.
8) (R)-3-Hydroxy-3-methyl-2-oxopentanoate <=> (R)-2,3-Dihydroxy-3-methylpentanoate. (R)-2,3-Dihydroxy-3-methylpentanoate + NADP+ <=> (R)-3-Hydroxy-3-methyl-2-oxopentanoate + NADPH + H+ (R05068, EC 1.1.1.86). Catalysed by ketol-acid reductoisomerase: AYR62_14035.
9) (R)-2,3-Dihydroxy-3-methylpentanoate <=> (S)-3-Methyl-2-oxopentanoic acid. (R)-2,3-Dihydroxy-3-methylpentanoate <=> (S)-3-Methyl-2-oxopentanoic acid + H2O (R05070, EC 4.2.1.9). Catalysed by dihydroxy-acid dehydratase: AYR62_08500, AYR62_14055.
10) (S)-3-Methyl-2-oxopentanoic acid <=> L-Isoleucine. L-Isoleucine + 2-Oxoglutarate <=> (S)-3-Methyl-2-oxopentanoic acid + L-Glutamate (R02199, EC 2.6.1.42). Catalysed by branched-chain amino acid aminotransferase: AYR62_03760.

Reaction sequence 10 (genes listed for only part of it)
1) L-Aspartate <=> 4-Phospho-L-aspartate. Reaction R00480 (AYR62_04065, AYR62_10010), as in step 1 of reaction sequence 5.
2) 4-Phospho-L-aspartate <=> L-Aspartate 4-semialdehyde. Reaction R02291 (AYR62_09975), as in step 2 of reaction sequence 5.
3) L-Aspartate 4-semialdehyde <=> (2S,4S)-4-Hydroxy-2,3,4,5-tetrahydrodipicolinate. L-Aspartate 4-semialdehyde + Pyruvate <=> (2S,4S)-4-Hydroxy-2,3,4,5-tetrahydrodipicolinate + H2O (R10147, EC 4.3.3.7). Catalysed by 4-hydroxy-tetrahydrodipicolinate synthase: AYR62_09990.
4) (2S,4S)-4-Hydroxy-2,3,4,5-tetrahydrodipicolinate <=> 2,3,4,5-Tetrahydrodipicolinate. 2,3,4,5-Tetrahydrodipicolinate + NAD+ + H2O <=> (2S,4S)-4-Hydroxy-2,3,4,5-tetrahydrodipicolinate + NADH + H+ (R04198, EC 1.17.1.8). Catalysed by 4-hydroxy-tetrahydrodipicolinate reductase: AYR62_09985. Alternatively: 2,3,4,5-Tetrahydrodipicolinate + NADP+ + H2O <=> (2S,4S)-4-Hydroxy-2,3,4,5-tetrahydrodipicolinate + NADPH + H+ (R04199, EC 1.17.1.8). Catalysed by 4-hydroxy-tetrahydrodipicolinate reductase: AYR62_09985.
5) 2,3,4,5-Tetrahydrodipicolinate <=> LL-2,6-Diaminoheptanedioate. Reaction R07613. No gene is listed for this step.
6) LL-2,6-Diaminoheptanedioate <=> meso-2,6-Diaminoheptanedioate (R02735, EC 5.1.1.7). Catalysed by diaminopimelate epimerase: AYR62_10015.
7) meso-2,6-Diaminoheptanedioate <=> L-Lysine. meso-2,6-Diaminoheptanedioate <=> L-Lysine + CO2 (R00451, EC 4.1.1.20). Catalysed by diaminopimelate decarboxylase: AYR62_10005.

Reaction sequence 11 (genes listed for only part of it)
1) L-Glutamyl-tRNA(Glu) <=> (S)-4-Amino-5-oxopentanoate. L-Glutamyl-tRNA(Glu) + NADPH + H+ <=> (S)-4-Amino-5-oxopentanoate + tRNA(Glu) + NADP+ (R04109, EC 1.2.1.70). Catalysed by glutamyl-tRNA reductase: AYR62_10295.
2) (S)-4-Amino-5-oxopentanoate <=> 5-Aminolevulinate. 5-Aminolevulinate <=> (S)-4-Amino-5-oxopentanoate (R02272, EC 5.4.3.8). Catalysed by glutamate-1-semialdehyde 2,1-aminomutase: AYR62_10280.
3) 5-Aminolevulinate <=> Porphobilinogen. 2 5-Aminolevulinate <=> Porphobilinogen + 2 H2O (R00036, EC 4.2.1.24). Catalysed by porphobilinogen synthase: AYR62_10285.
4) Porphobilinogen <=> Hydroxymethylbilane. 4 Porphobilinogen + H2O <=> Hydroxymethylbilane + 4 Ammonia (R00084, EC 2.5.1.61). Catalysed by hydroxymethylbilane synthase: AYR62_10290.
5) Hydroxymethylbilane <=> Uroporphyrinogen III. Hydroxymethylbilane <=> Uroporphyrinogen III + H2O (R03165, EC 4.2.1.75). Catalysed by uroporphyrinogen III methyltransferase / synthase: AYR62_10320.
6) Uroporphyrinogen III <=> Precorrin 2. 2 S-Adenosyl-L-methionine + Uroporphyrinogen III <=> 2 S-Adenosyl-L-homocysteine + Precorrin 2 (R03194, EC 2.1.1.107). Catalysed by uroporphyrinogen III methyltransferase / synthase: AYR62_10320.
7) Precorrin 2 <=> Sirohydrochlorin. Precorrin 2 + NAD+ <=> Sirohydrochlorin + NADH + H+ (R03947, EC 1.3.1.76). Catalysed by precorrin-2 dehydrogenase: AYR62_10300.
8) Sirohydrochlorin <=> Siroheme. Reaction R02864. No gene is listed for this step.

Reaction sequence 12 (genes listed for only part of it)
1) Phosphoenolpyruvate + D-Erythrose 4-phosphate <=> 2-Dehydro-3-deoxy-D-arabino-heptonate 7-phosphate. Phosphoenolpyruvate + D-Erythrose 4-phosphate + H2O <=> 2-Dehydro-3-deoxy-D-arabino-heptonate 7-phosphate + Orthophosphate (R01826, EC 2.5.1.54). Catalysed by 3-deoxy-7-phosphoheptulonate synthase: AYR62_15110, AYR62_15155.
2) 2-Dehydro-3-deoxy-D-arabino-heptonate 7-phosphate <=> 3-Dehydroquinate. 2-Dehydro-3-deoxy-D-arabino-heptonate 7-phosphate <=> 3-Dehydroquinate + Orthophosphate (R03083, EC 4.2.3.4). Catalysed by 3-dehydroquinate synthase: AYR62_15115, AYR62_15160.
3) 3-Dehydroquinate <=> 3-Dehydroshikimate. 3-Dehydroquinate <=> 3-Dehydroshikimate + H2O (R03084, EC 4.2.1.10). Catalysed by 3-dehydroquinate dehydratase I: AYR62_12465, AYR62_15140.
4) 3-Dehydroshikimate <=> Shikimate. Reaction R02413. No gene is listed for this step.
5) Shikimate <=> Shikimate 3-phosphate. ATP + Shikimate <=> ADP + Shikimate 3-phosphate (R02412, EC 2.7.1.71). Catalysed by shikimate kinase: AYR62_12675.
6) Shikimate 3-phosphate <=> 5-O-(1-Carboxyvinyl)-3-phosphoshikimate. Phosphoenolpyruvate + Shikimate 3-phosphate <=> Orthophosphate + 5-O-(1-Carboxyvinyl)-3-phosphoshikimate (R03460, EC 2.5.1.19). Catalysed by 3-phosphoshikimate 1-carboxyvinyltransferase: AYR62_12685.
7) 5-O-(1-Carboxyvinyl)-3-phosphoshikimate <=> Chorismate. 5-O-(1-Carboxyvinyl)-3-phosphoshikimate <=> Chorismate + Orthophosphate (R01714, EC 4.2.3.5). Catalysed by chorismate synthase: AYR62_12690.

Reaction sequence 13 (genes listed for only part of it)
1) Acetyl-CoA <=> Acetoacetyl-CoA. 2 Acetyl-CoA <=> CoA + Acetoacetyl-CoA (R00238, EC 2.3.1.9). Catalysed by acetyl-CoA C-acetyltransferase: AYR62_14420.
2) Acetoacetyl-CoA + Acetyl-CoA <=> (S)-3-Hydroxy-3-methylglutaryl-CoA. (S)-3-Hydroxy-3-methylglutaryl-CoA + CoA <=> Acetyl-CoA + H2O + Acetoacetyl-CoA (R01978, EC 2.3.3.10). Catalysed by hydroxymethylglutaryl-CoA synthase: AYR62_04870.
3) (S)-3-Hydroxy-3-methylglutaryl-CoA <=> (R)-Mevalonate. Reaction R02082. No gene is listed for this step.
4) (R)-Mevalonate <=> (R)-5-Phosphomevalonate. ATP + (R)-Mevalonate <=> ADP + (R)-5-Phosphomevalonate (R02245, EC 2.7.1.36). Catalysed by mevalonate kinase: AYR62_06550.
5) (R)-5-Phosphomevalonate <=> (R)-5-Diphosphomevalonate. ATP + (R)-5-Phosphomevalonate <=> ADP + (R)-5-Diphosphomevalonate (R03245, EC 2.7.4.2). Catalysed by phosphomevalonate kinase: AYR62_06560.
6) (R)-5-Diphosphomevalonate <=> Isopentenyl diphosphate. ATP + (R)-5-Diphosphomevalonate <=> ADP + Orthophosphate + Isopentenyl diphosphate + CO2 (R01121, EC 4.1.1.33). Catalysed by diphosphomevalonate decarboxylase: AYR62_06555.
7) Isopentenyl diphosphate <=> Dimethylallyl diphosphate (R01123, EC 5.3.3.2). Catalysed by isopentenyl-diphosphate Delta-isomerase: AYR62_06565.

Reaction sequence 14 (genes listed for only part of it)
1) Ammonia <=> L-Glutamine. ATP + L-Glutamate + Ammonia <=> ADP + Orthophosphate + L-Glutamine (R00253, EC 6.3.1.2). Catalysed by glutamine synthetase: AYR62_06950.
2) L-Glutamine <=> Carbamoyl phosphate. 2 ATP + L-Glutamine + HCO3- + H2O <=> 2 ADP + Orthophosphate + L-Glutamate + Carbamoyl phosphate (R00575, EC 6.3.5.5). Catalysed by carbamoyl-phosphate synthase large subunit: AYR62_06420, AYR62_10060; carbamoyl-phosphate synthase small subunit: AYR62_06425, AYR62_10055.
3) Carbamoyl phosphate <=> L-Citrulline. Carbamoyl phosphate + L-Ornithine <=> Orthophosphate + L-Citrulline (R01398, EC 2.1.3.3). Catalysed by ornithine carbamoyltransferase: AYR62_04530, AYR62_12270.
4) L-Citrulline <=> N-(L-Arginino)succinate. ATP + L-Citrulline + L-Aspartate <=> AMP + Diphosphate + N-(L-Arginino)succinate (R01954, EC 6.3.4.5). Catalysed by argininosuccinate synthase: AYR62_04750.
5) N-(L-Arginino)succinate <=> L-Arginine. N-(L-Arginino)succinate <=> Fumarate + L-Arginine (R01086, EC 4.3.2.1). Catalysed by argininosuccinate lyase: AYR62_04755.
6) L-Arginine <=> CO2 + Ammonia. Reaction R13308. No gene is listed for this step.

Further reactions
(S)-3-Hydroxy-3-methylglutaryl-CoA <=> (R)-Mevalonate. (R)-Mevalonate + CoA + 2 NAD+ <=> (S)-3-Hydroxy-3-methylglutaryl-CoA + 2 NADH + 2 H+ (R02081, EC 1.1.1.88). Catalysed by hydroxymethylglutaryl-CoA reductase: AYR62_02210.
2-Phosphoglycolate <=> Glycolate. 2-Phosphoglycolate + H2O <=> Glycolate + Orthophosphate (R01334, EC 3.1.3.18). Catalysed by phosphoglycolate phosphatase: AYR62_03740, AYR62_14785.
Glycolate + Oxygen <=> Glyoxylate + Hydrogen peroxide (R00475, EC 1.1.3.15). Catalysed by glycolate dehydrogenase FAD-linked subunit: AYR62_14675.
Glyoxylate + L-Glutamate <=> 2-Oxoglutarate + Glycine. Glycine + 2-Oxoglutarate <=> Glyoxylate + L-Glutamate (R00372, EC 2.6.1.-). Catalysed by 2-aminoadipate transaminase: AYR62_01040, AYR62_13870.
Glycine <=> L-Serine. 5,10-Methylenetetrahydrofolate + Glycine + H2O <=> Tetrahydrofolate + L-Serine (R00945, EC 2.1.2.1). Catalysed by glycine hydroxymethyltransferase: glyA (AYR62_03805).
Glycine <=> Ammonia. Glycine + Tetrahydrofolate + NAD+ <=> 5,10-Methylenetetrahydrofolate + Ammonia + CO2 + NADH + H+ (R01221, EC 1.4.1.27). Catalysed by dihydrolipoyl dehydrogenase: AYR62_04630; glycine cleavage system H protein: AYR62_10030.
2-Methoxy-6-all-trans-polyprenyl-1,4-benzoquinol <=> 5-Methoxy-2-methyl-3-(all-trans-polyprenyl)benzene-1,4-diol. S-Adenosyl-L-methionine + 2-Methoxy-6-all-trans-polyprenyl-1,4-benzoquinol <=> S-Adenosyl-L-homocysteine + 5-Methoxy-2-methyl-3-(all-trans-polyprenyl)benzene-1,4-diol (R09737, EC 2.1.1.201). Catalysed by demethylmenaquinone methyltransferase / 2-methoxy-6-polyprenyl-1,4-benzoquinol methylase: AYR62_09770.
4-(Cytidine 5'-diphospho)-2-C-methyl-D-erythritol <=> 2-Phospho-4-(cytidine 5'-diphospho)-2-C-methyl-D-erythritol. 4-(Cytidine 5'-diphospho)-2-C-methyl-D-erythritol + ATP <=> 2-Phospho-4-(cytidine 5'-diphospho)-2-C-methyl-D-erythritol + ADP (R05634, EC 2.7.1.148). Catalysed by 4-diphosphocytidyl-2-C-methyl-D-erythritol kinase: ipk (AYR62_02260).
Anthraniloyl-CoA <=> 2-Methylquinolin-4-ol. Anthraniloyl-CoA + 2 Malonyl-CoA <=> 2-Methylquinolin-4-ol + 3 CO2 + 3 CoA (R12049, EC 2.3.1.-). Catalysed by acyl carrier protein: AYR62_06690, AYR62_06895.
Indoleglycerol phosphate <=> Indole. Indoleglycerol phosphate <=> Indole + D-Glyceraldehyde 3-phosphate (R02340, EC 4.2.1.20). Catalysed by tryptophan synthase alpha chain: AYR62_15065; tryptophan synthase beta chain: AYR62_15070.
L-Methionine <=> S-Adenosyl-L-methionine. Orthophosphate + Diphosphate + S-Adenosyl-L-methionine <=> ATP + L-Methionine + H2O (R00177, EC 2.5.1.6). Catalysed by S-adenosylmethionine synthetase: AYR62_07515.
Acetyl-CoA + Oxaloacetate <=> Citrate. Citrate + CoA <=> Acetyl-CoA + H2O + Oxaloacetate (R00351, EC 2.3.3.1). Catalysed by citrate synthase: AYR62_00275.
Citrate <=> cis-Aconitate. Citrate <=> cis-Aconitate + H2O (R01325, EC 4.2.1.3). Catalysed by aconitate hydratase: AYR62_00280.
cis-Aconitate <=> Isocitrate. Isocitrate <=> cis-Aconitate + H2O (R01900, EC 4.2.1.3). Catalysed by aconitate hydratase: AYR62_00280.
2-Dehydropantoate <=> (R)-Pantoate. (R)-Pantoate + NADP+ <=> 2-Dehydropantoate + NADPH + H+ (R02472, EC 1.1.1.169). Catalysed by 2-dehydropantoate 2-reductase: AYR62_01725, AYR62_11295, AYR62_11410, AYR62_13875.
L-Aspartate <=> beta-Alanine. L-Aspartate <=> beta-Alanine + CO2 (R00489, EC 4.1.1.15). Catalysed by glutamate decarboxylase: AYR62_15255.
dTDP-glucose <=> dTDP-4-oxo-6-deoxy-D-glucose. dTDP-glucose <=> dTDP-4-oxo-6-deoxy-D-glucose + H2O (R06513, EC 4.2.1.46). Catalysed by dTDP-glucose 4,6-dehydratase: AYR62_06580.
Prephenate <=> Phenylpyruvate. Prephenate <=> Phenylpyruvate + H2O + CO2 (R01373, EC 4.2.1.51). Catalysed by prephenate dehydratase: AYR62_11405.
Phenylpyruvate <=> L-Phenylalanine. L-Phenylalanine + 2-Oxoglutarate <=> Phenylpyruvate + L-Glutamate (R00694, EC 2.6.1.9). Catalysed by histidinol-phosphate aminotransferase: AYR62_10650.
L-Arogenate <=> L-Phenylalanine. L-Arogenate <=> L-Phenylalanine + H2O + CO2 (R00691, EC 4.2.1.51). Catalysed by prephenate dehydratase: AYR62_11405.
L-Glutamate + L-Cysteine => gamma-L-Glutamyl-L-cysteine. ATP + L-Glutamate + L-Cysteine <=> ADP + Orthophosphate + gamma-L-Glutamyl-L-cysteine (R00894, EC 6.3.2.2). Catalysed by glutamate---cysteine ligase: AYR62_01730, AYR62_08030.
trans,trans-Farnesyl diphosphate <=> di-trans,poly-cis-Undecaprenyl diphosphate. trans,trans-Farnesyl diphosphate + 8 Isopentenyl diphosphate <=> di-trans,poly-cis-Undecaprenyl diphosphate + 8 Diphosphate (R06447, EC 2.5.1.31). Catalysed by undecaprenyl diphosphate synthase: AYR62_04955.
Acyl-carrier protein + Malonyl-CoA <=> Malonyl-[acyl-carrier protein]. Malonyl-CoA + Acyl-carrier protein <=> CoA + Malonyl-[acyl-carrier protein] (R01626, EC 2.3.1.39). Catalysed by [acyl-carrier-protein] S-malonyltransferase: AYR62_06885.
Acetyl-CoA <=> Malonyl-CoA. ATP + Acetyl-CoA + HCO3- <=> ADP + Orthophosphate + Malonyl-CoA (R00742, EC 6.4.1.2). Catalysed by acetyl-CoA carboxylase, biotin carboxylase subunit: AYR62_06860; acetyl-CoA carboxylase carboxyl transferase subunit alpha: AYR62_06850; acetyl-CoA carboxylase carboxyl transferase subunit beta: AYR62_06855; acetyl-CoA carboxylase biotin carboxyl carrier protein: AYR62_06870.

Name of this pathway: Biosynthesis of secondary metabolites - Secundilactobacillus paracollinoides
KEGG pathway lpd01110
Class: Pathway map
